939_or_mb1_mdr_rdr_dp_mb2_lib_bz_fix (JorgeAEP/JorgeEspejel_MasterThesis): Oxidative Phosphorylation
Organism: an organism or community that the file does not name
31 reactions and 40 genes.
The model file names no subsystems; reactions are grouped by the subsystem or pathway that their identifiers have in BiGG, VMH, KEGG or MetaCyc, so a group may be only a fragment of its pathway.

- ADP [cytosol] + 4 H+ [periplasm] + Phosphate [cytosol] <=> ATP [cytosol] + H2O [cytosol] + 3 H+ [cytosol]. ATP synthase (four protons for one ATP) (periplasm) (EC 3.6.3.14), encoded by GFFONJ_01225. MetaNetX MNXR96136.
- 2 H+ [cytosol] + 0.5 O2 [cytosol] + Ubiquinol-8 [cytosol] => H2O [cytosol] + 2 H+ [extracellular space] + Ubiquinone-8 [cytosol]. Cytochrome oxidase bd (ubiquinol-8: 2 protons), encoded by GFFONJ_02377 or (GFFONJ_00148 and GFFONJ_00149 and GFFONJ_02377). MetaNetX MNXR97031.
- 2 H+ [cytosol] + 0.5 O2 [cytosol] + Ubiquinol-8 [cytosol] => H2O [cytosol] + 2 H+ [periplasm] + Ubiquinone-8 [cytosol]. Cytochrome oxidase bd (ubiquinol-8: 2 protons) (periplasm), encoded by GFFONJ_00148 or (GFFONJ_00148 and GFFONJ_00149) or (GFFONJ_00147 and GFFONJ_00148 and GFFONJ_00149). MetaNetX MNXR97031.
- 4 H+ [cytosol] + 0.5 O2 [cytosol] + Ubiquinol-8 [cytosol] => H2O [cytosol] + 4 H+ [periplasm] + Ubiquinone-8 [cytosol]. Cytochrome oxidase bo3 (ubiquinol-8: 4 protons) (periplasm), encoded by (GFFONJ_02376 and GFFONJ_02377 and GFFONJ_02378) or (GFFONJ_02376 and GFFONJ_02377 and GFFONJ_02378 and GFFONJ_02379). MetaNetX MNXR97036.
- Glycerol 3-phosphate + Ubiquinone-8 => Dihydroxyacetone phosphate + Ubiquinol-8 in the cytosol. Glycerol-3-phosphate dehydrogenase (ubiquinone-8), encoded by GFFONJ_00340. Rhea 28751, 28752; MetaNetX MNXR99880.
- D-Glucose [periplasm] + H2O [periplasm] + Ubiquinone-8 [cytosol] => D-Gluconate [periplasm] + H+ [periplasm] + Ubiquinol-8 [cytosol]. Glucose dehydrogenase (ubiquinone-8 as acceptor) (periplasm), encoded by GFFONJ_01995 or GFFONJ_02851. MetaNetX MNXR100177.
- D-Lactate + Ubiquinone-8 => Pyruvate + Ubiquinol-8 in the cytosol. D-lactate dehydrogenase, encoded by GFFONJ_00999. Rhea 29079, 29080; MetaNetX MNXR101039.
- L-Lactate + Ubiquinone-8 => Pyruvate + Ubiquinol-8 in the cytosol. L-Lactate dehydrogenase (ubiquinone) (EC 1.1.2.3), encoded by GFFONJ_01579. MetaNetX MNXR101273.
- 4 H+ [cytosol] + NADH [cytosol] + Ubiquinone-8 [cytosol] => 3 H+ [periplasm] + NAD+ [cytosol] + Ubiquinol-8 [cytosol]. NADH dehydrogenase (ubiquinone-8 & 3 protons) (periplasm) (EC 1.6.5.3), encoded by GFFONJ_03539. MetaNetX MNXR101864.
- H+ + NADH + Ubiquinone-8 => NAD+ + Ubiquinol-8 in the cytosol. NADH dehydrogenase (ubiquinone-8 ), encoded by GFFONJ_00049 or GFFONJ_01124 or GFFONJ_03535 or GFFONJ_03539. Rhea 29107, 29108; MetaNetX MNXR101872.
- H+ + NADPH + Ubiquinone-8 => NADP+ + Ubiquinol-8 in the cytosol. NADPH Quinone Reductase (Ubiquinone-8), encoded by GFFONJ_03359. Rhea 29111, 29112; MetaNetX MNXR101891.
- NAD+ + NADPH => NADH + NADP+ in the cytosol. NAD transhydrogenase (EC 1.6.1.1, 1.6.1.2, 1.6.1.3), encoded by GFFONJ_00489 or GFFONJ_01673 or (GFFONJ_01671 and GFFONJ_01673). Rhea 11692, 11693; KEGG R00112; MetaNetX MNXR101898.
- ATP + Phosphate => ADP + Diphosphate in the cytosol. Polyphosphate kinase, encoded by GFFONJ_02978 or GFFONJ_03449.
- ATP + Diphosphate => ADP + Inorganic triphosphate in the cytosol. Polyphosphate kinase, encoded by GFFONJ_02978 or GFFONJ_03449.
- FADH2 + Ubiquinone-8 => FAD + Ubiquinol-8 in the cytosol. Succinate dehyrdogenase, encoded by GFFONJ_00212 and GFFONJ_01990 and GFFONJ_01991. MetaNetX MNXR104630.
- 2 H+ [periplasm] + NADH [cytosol] + NADP+ [cytosol] => 2 H+ [cytosol] + NAD+ [cytosol] + NADPH [cytosol]. NAD(P) transhydrogenase (periplasm) (EC 1.6.1.1), encoded by GFFONJ_01673 or (GFFONJ_01671 and GFFONJ_01673). MetaNetX MNXR104805.
- H+ + NADPH + Oxidized thioredoxin => NADP+ + Reduced thioredoxin in the cytosol. Thioredoxin reductase (NADPH) (EC 1.6.4.5, 1.8.1.9), encoded by GFFONJ_00892 or GFFONJ_00977 or GFFONJ_01315 or GFFONJ_02849 or GFFONJ_03115 or GFFONJ_03900 or (GFFONJ_01043 and GFFONJ_02849). KEGG R02016; MetaNetX MNXR104766.
- 2 H+ [periplasm] + Ubiquinol-8 [cytosol] + Thiosulfate [periplasm] => Hydrogen sulfide [periplasm] + 2 H+ [cytosol] + Ubiquinone-8 [cytosol] + Sulfite [periplasm]. Thiosulfate Dehydrogenase ubiquinone 8  periplasm, encoded by GFFONJ_02695. MetaNetX MNXR104962.
- Ubiquinol-8 [cytosol] + 2 Ferricytochrome c C42H52FeN8O6S2 [cytosol] => Ubiquinone-8 [cytosol] + 2 H+ [periplasm] + 2 Ferrocytochrome c C42H53FeN8O6S2 [cytosol]. Ubiquinol   cytochrome c reductase, no gene assigned. MetaNetX MNXR96964.
- 2 Ferrocytochrome c C42H53FeN8O6S2 + 0.5 O2 + 2 H+ => 2 Ferricytochrome c C42H52FeN8O6S2 + H2O in the cytosol. CYO1b, encoded by GFFONJ_00258. MetaNetX MNXR96966.
- 2 H+ [cytosol] + Menaquinol 8 [cytosol] + 0.5 O2 [cytosol] => H2O [cytosol] + 2 H+ [periplasm] + Menaquinone 8 [cytosol]. Cytochrome oxidase bd (menaquinol-8: 2 protons) (periplasm), encoded by GFFONJ_00148 or GFFONJ_00151 or (GFFONJ_00148 and GFFONJ_00149). MetaNetX MNXR97032.
- Glycerol 3-phosphate + Menaquinone 8 => Dihydroxyacetone phosphate + Menaquinol 8 in the cytosol. Glycerol-3-phosphate dehydrogenase (menaquinone-8), encoded by GFFONJ_00340. Rhea 29223, 29224; MetaNetX MNXR99881.
- 2 H+ [cytosol] + Menaquinol 8 [cytosol] + Nitrate [cytosol] => H2O [cytosol] + 2 H+ [extracellular space] + Menaquinone 8 [cytosol] + Nitrite [cytosol]. Nitrate reductase (Menaquinol-8), encoded by GFFONJ_01902. Rhea 29139, 29140; MetaNetX MNXR101988.
- L-Lactate + Menaquinone 8 => Menaquinol 8 + Pyruvate in the cytosol. L-Lactate dehydrogenase (menaquinone) (EC 1.1.2.3), encoded by GFFONJ_01579. MetaNetX MNXR101275.
- Menaquinol 8 + 2 O2 => 2 H+ + Menaquinone 8 + 2 Superoxide anion in the cytosol. Quinol monooxygenase (menaquinol 8), no gene assigned. Rhea 29183, 29184; MetaNetX MNXR103393.
- H+ + Menaquinone 8 + NADH => Menaquinol 8 + NAD+ in the cytosol. NADH dehydrogenase (menaquinone-8 & 0 protons), encoded by GFFONJ_01124 or GFFONJ_03539 or GFFONJ_03541. Rhea 29243, 29244; MetaNetX MNXR101863.
- 2 H+ [periplasm] + Menaquinol 8 [cytosol] + Thiosulfate [periplasm] => Hydrogen sulfide [periplasm] + 2 H+ [cytosol] + Menaquinone 8 [cytosol] + Sulfite [periplasm]. Thiosulfate Dehydrogenase menaquinone 8  periplasm, encoded by GFFONJ_02695. MetaNetX MNXR104960.
- 4 H+ [cytosol] + Menaquinone 8 [cytosol] + NADH [cytosol] => 3 H+ [periplasm] + Menaquinol 8 [cytosol] + NAD+ [cytosol]. NADH dehydrogenase (menaquinone-8 & 3 protons) (periplasm) (EC 1.6.5.3), encoded by GFFONJ_03539. MetaNetX MNXR101865.
- 5 H+ + 3 NADH + Nitrite => 2 H2O + 3 NAD+ + Ammonium in the cytosol. Nitrite Reductase (NADH) (EC 1.7.1.15, 1.7.1.4), encoded by GFFONJ_02449 or (GFFONJ_02448 and GFFONJ_02449). Rhea 24628, 24629; KEGG R00787; MetaNetX MNXR102062.
- 2-Demethylmenaquinone 8 + H+ + NADH => 2-Demethylmenaquinol 8 + NAD+ in the cytosol. NADH dehydrogenase (demethylmenaquinone-8 & 0 protons), encoded by GFFONJ_01124 or GFFONJ_03539 or GFFONJ_03541. Rhea 30507, 30508; MetaNetX MNXR101876.
- 2-Demethylmenaquinol 8 [cytosol] + 2 H+ [periplasm] + Thiosulfate [periplasm] => 2-Demethylmenaquinone 8 [cytosol] + Hydrogen sulfide [periplasm] + 2 H+ [cytosol] + Sulfite [periplasm]. Thiosulfate Dehydrogenase Demethylmenaquinol 8  periplasm, encoded by GFFONJ_02695. MetaNetX MNXR104961.